Aflatoxin biosynthesis in Pseudomonas syringae pv. syringae (strain B728a)
Subsystem of Path2Models BMID000000140714, a genome-scale metabolic model of Pseudomonas syringae pv. syringae (strain B728a). It holds 1 reaction and 5 genes.
The model assigns no subsystems; reactions are grouped by the KEGG pathway of their KEGG reaction, so a group may be only a fragment of its pathway. Arrows are two-way because the pipeline did not curate directions.

1. Acetyl-CoA:carbon-dioxide ligase (ADP-forming), EC 6.4.1.2
   H(+) + malonyl-CoA(5-) + ADP + phosphate ⇌ acetyl-CoA(4-) + ATP + bicarbonate  (intracellular)
   Genes: Psyr_1359 or Psyr_1664 or Psyr_4400 or Psyr_4401 or Psyr_0500

Genes: Psyr_1359, Psyr_1664, Psyr_4400, Psyr_4401, Psyr_0500